Pathway: Biosynthesis of nucleotide sugars - Kosakonia calanthes
KEGG pathway kca01250
Organism: Kosakonia calanthes (Prokaryotes > Bacteria > Enterobacteria > Kosakonia)
Derived from the reference map by orthology, which does not show that the pathway is active here.
Only part of this genome's gene assignments is listed here.
Class: Pathway map

UDP-MurNAc biosynthesis, Fru-6P => UDP-MurNAc (module M00995, complete in this genome):
1. D-Fructose 6-phosphate => D-Glucosamine 6-phosphate. L-Glutamine + D-Fructose 6-phosphate <=> L-Glutamate + D-Glucosamine 6-phosphate (R00768, EC 2.6.1.16). Catalysed by glutamine---fructose-6-phosphate transaminase (isomerizing): glmS (AAEY27_22150).
2. D-Glucosamine 6-phosphate => alpha-D-Glucosamine 1-phosphate. alpha-D-Glucosamine 1-phosphate <=> D-Glucosamine 6-phosphate (R02060, EC 5.4.2.10). Catalysed by phosphoglucosamine mutase: glmM (AAEY27_02755).
3. alpha-D-Glucosamine 1-phosphate => N-Acetyl-alpha-D-glucosamine 1-phosphate. Acetyl-CoA + alpha-D-Glucosamine 1-phosphate <=> CoA + N-Acetyl-alpha-D-glucosamine 1-phosphate (R05332, EC 2.3.1.157). Catalysed by bifunctional UDP-N-acetylglucosamine pyrophosphorylase / glucosamine-1-phosphate N-acetyltransferase: glmU (AAEY27_22145).
4. N-Acetyl-alpha-D-glucosamine 1-phosphate => UDP-N-acetyl-alpha-D-glucosamine. UTP + N-Acetyl-alpha-D-glucosamine 1-phosphate <=> Diphosphate + UDP-N-acetyl-alpha-D-glucosamine (R00416, EC 2.7.7.23). Catalysed by bifunctional UDP-N-acetylglucosamine pyrophosphorylase / glucosamine-1-phosphate N-acetyltransferase: glmU.
5. UDP-N-acetyl-alpha-D-glucosamine => UDP-N-acetyl-3-(1-carboxyvinyl)-D-glucosamine. Phosphoenolpyruvate + UDP-N-acetyl-alpha-D-glucosamine <=> UDP-N-acetyl-3-(1-carboxyvinyl)-D-glucosamine + Orthophosphate (R00660, EC 2.5.1.7). Catalysed by UDP-N-acetylglucosamine 1-carboxyvinyltransferase: murA (AAEY27_02690).
6. UDP-N-acetyl-3-(1-carboxyvinyl)-D-glucosamine => UDP-N-acetylmuramate. UDP-N-acetylmuramate + NAD+ <=> UDP-N-acetyl-3-(1-carboxyvinyl)-D-glucosamine + NADH + H+ (R03191, EC 1.3.1.98). Catalysed by UDP-N-acetylmuramate dehydrogenase: murB (AAEY27_21025). Alternatively: UDP-N-acetylmuramate + NADP+ <=> UDP-N-acetyl-3-(1-carboxyvinyl)-D-glucosamine + NADPH + H+ (R03192, EC 1.3.1.98). Catalysed by UDP-N-acetylmuramate dehydrogenase: murB.

CMP-8eLeg5Ac7Ac biosynthesis, UDP-GlcNAc => CMP-8eLeg5Ac7Ac (module M01008, complete in this genome):
1. UDP-N-acetyl-alpha-D-glucosamine => UDP-2-acetamido-2,6-dideoxy-beta-L-arabino-hexos-4-ulose. UDP-N-acetyl-alpha-D-glucosamine <=> UDP-2-acetamido-2,6-dideoxy-beta-L-arabino-hexos-4-ulose + H2O (R09697, EC 4.2.1.115). Catalysed by UDP-N-acetylglucosamine 4,6-dehydratase: fnlA (AAEY27_08275); UDP-N-acetylglucosamine 4,6-dehydratase: AAEY27_08215.
2. UDP-2-acetamido-2,6-dideoxy-beta-L-arabino-hexos-4-ulose => UDP-4-amino-4,6-dideoxy-N-acetyl-beta-L-idosamine. UDP-2-acetamido-2,6-dideoxy-beta-L-arabino-hexos-4-ulose + L-Glutamate <=> UDP-4-amino-4,6-dideoxy-N-acetyl-beta-L-idosamine + 2-Oxoglutarate (R12606, EC 2.6.1.-). Catalysed by UDP-4-amino-4,6-dideoxy-N-acetyl-beta-L-idosamine transaminase / UDP-N-acetylbacillosamine transaminase: AAEY27_08220.
3. UDP-4-amino-4,6-dideoxy-N-acetyl-beta-L-idosamine => UDP-2,4-diacetamido-2,4,6-trideoxy-beta-L-idose. UDP-4-amino-4,6-dideoxy-N-acetyl-beta-L-idosamine + Acetyl-CoA <=> UDP-2,4-diacetamido-2,4,6-trideoxy-beta-L-idose + CoA (R12561, EC 2.3.1.-). Catalysed by UDP-4-amino-4,6-dideoxy-N-acetyl-beta-L-idosamine acetyltransferase: AAEY27_08235.
4. UDP-2,4-diacetamido-2,4,6-trideoxy-beta-L-idose <=> UDP-2,4-diacetamido-2,4,6-trideoxy-beta-L-gulose (R12563, EC 5.1.3.-). Catalysed by UDP-2,4-diacetamido-2,4,6-trideoxy-beta-L-idose 2-epimerase: neuC (AAEY27_08225).
5. UDP-2,4-diacetamido-2,4,6-trideoxy-beta-L-gulose => 2,4-Diacetamido-2,4,6-trideoxy-beta-L-gulose. UDP-2,4-diacetamido-2,4,6-trideoxy-beta-L-gulose + H2O <=> 2,4-Diacetamido-2,4,6-trideoxy-beta-L-gulose + UDP (R12564, EC 3.6.1.-). Catalysed by UDP-2,4-diacetamido-2,4,6-trideoxy-beta-L-gulopyranose hydrolase / UDP-2-acetamido-4-(D-alanylamino)-2,4,6-trideoxy-alpha-D-mannopyranose hydrolase: AAEY27_08240.
6. 2,4-Diacetamido-2,4,6-trideoxy-beta-L-gulose => 5,7-Diacetamido-3,5,7,9-tetradeoxy-L-glycero-D-galacto-non-2-ulosonic acid. 2,4-Diacetamido-2,4,6-trideoxy-beta-L-gulose + Phosphoenolpyruvate + H2O <=> 5,7-Diacetamido-3,5,7,9-tetradeoxy-L-glycero-D-galacto-non-2-ulosonic acid + Orthophosphate (R12565, EC 2.5.1.-). Catalysed by 2,4-diacetamido-2,4,6-trideoxy-beta-L-gulose transferase: neuB (AAEY27_08230).
7. 5,7-Diacetamido-3,5,7,9-tetradeoxy-L-glycero-D-galacto-non-2-ulosonic acid => CMP-5,7-diacetamido-3,5,7,9-tetradeoxy-L-glycero-D-galacto-non-2-ulosonic acid. CTP + 5,7-Diacetamido-3,5,7,9-tetradeoxy-L-glycero-D-galacto-non-2-ulosonic acid <=> CMP-5,7-diacetamido-3,5,7,9-tetradeoxy-L-glycero-D-galacto-non-2-ulosonic acid + Diphosphate (R12568, EC 2.7.7.-). Catalysed by N,N'-diacetyl-8-epilegionaminate cytidylyltransferase: AAEY27_08250.

ADP-LDmanHep biosynthesis, sedoheptulose-7P => ADP-LDmanHep (module M00064, complete in this genome):
1. Sedoheptulose 7-phosphate <=> D-glycero-beta-D-manno-Heptose 7-phosphate (R05645, EC 5.3.1.28). Catalysed by D-sedoheptulose 7-phosphate isomerase: lpcA (AAEY27_17420).
2. D-glycero-beta-D-manno-Heptose 7-phosphate => D-glycero-beta-D-manno-Heptose 1,7-bisphosphate. ATP + D-glycero-beta-D-manno-Heptose 7-phosphate <=> ADP + D-glycero-beta-D-manno-Heptose 1,7-bisphosphate (R05646, EC 2.7.1.167). Catalysed by D-beta-D-heptose 7-phosphate kinase / D-beta-D-heptose 1-phosphate adenosyltransferase: hldE (AAEY27_03485).
3. D-glycero-beta-D-manno-Heptose 1,7-bisphosphate => D-glycero-beta-D-manno-Heptose 1-phosphate. D-glycero-beta-D-manno-Heptose 1,7-bisphosphate + H2O <=> D-glycero-beta-D-manno-Heptose 1-phosphate + Orthophosphate (R05647, EC 3.1.3.82). Catalysed by D-glycero-D-manno-heptose 1,7-bisphosphate phosphatase: gmhB (AAEY27_17755).
4. D-glycero-beta-D-manno-Heptose 1-phosphate => ADP-D-glycero-beta-D-manno-heptose. ATP + D-glycero-beta-D-manno-Heptose 1-phosphate <=> Diphosphate + ADP-D-glycero-beta-D-manno-heptose (R05644, EC 2.7.7.70). Catalysed by D-beta-D-heptose 7-phosphate kinase / D-beta-D-heptose 1-phosphate adenosyltransferase: hldE.
5. ADP-D-glycero-beta-D-manno-heptose <=> ADP-L-glycero-beta-D-manno-heptose (R05176, EC 5.1.3.20). Catalysed by ADP-L-glycero-D-manno-heptose 6-epimerase: rfaD (AAEY27_00710).

CMP-KDO biosynthesis, ribulose-5P => CMP-KDO (module M00063, complete in this genome):
1. D-Ribulose 5-phosphate => D-Arabinose 5-phosphate. D-Arabinose 5-phosphate <=> D-Ribulose 5-phosphate (R01530, EC 5.3.1.13). Catalysed by arabinose-5-phosphate isomerase: kdsD (AAEY27_02650).
2. D-Arabinose 5-phosphate => 3-Deoxy-D-manno-octulosonate 8-phosphate. 3-Deoxy-D-manno-octulosonate 8-phosphate + Orthophosphate <=> Phosphoenolpyruvate + D-Arabinose 5-phosphate + H2O (R03254, EC 2.5.1.55). Catalysed by 2-dehydro-3-deoxyphosphooctonate aldolase (KDO 8-P synthase): kdsA (AAEY27_10445).
3. 3-Deoxy-D-manno-octulosonate 8-phosphate => 3-Deoxy-D-manno-octulosonate. 3-Deoxy-D-manno-octulosonate 8-phosphate + H2O <=> 3-Deoxy-D-manno-octulosonate + Orthophosphate (R03350, EC 3.1.3.45). Catalysed by 3-deoxy-D-manno-octulosonate 8-phosphate phosphatase (KDO 8-P phosphatase): kdsC (AAEY27_02645).
4. 3-Deoxy-D-manno-octulosonate => CMP-3-deoxy-D-manno-octulosonate. CTP + 3-Deoxy-D-manno-octulosonate <=> Diphosphate + CMP-3-deoxy-D-manno-octulosonate (R03351, EC 2.7.7.38). Catalysed by 3-deoxy-manno-octulosonate cytidylyltransferase (CMP-KDO synthetase): kdsB (AAEY27_14270).

dTDP-L-Rha biosynthesis, Glc-1P => dTDP-L-Rha (module M00793, complete in this genome):
1. D-Glucose 1-phosphate => dTDP-glucose. dTTP + D-Glucose 1-phosphate <=> Diphosphate + dTDP-glucose (R02328, EC 2.7.7.24). Catalysed by glucose-1-phosphate thymidylyltransferase: rfbA (AAEY27_08310).
2. dTDP-glucose => dTDP-4-oxo-6-deoxy-D-glucose. dTDP-glucose <=> dTDP-4-oxo-6-deoxy-D-glucose + H2O (R06513, EC 4.2.1.46). Catalysed by dTDP-glucose 4,6-dehydratase: rfbB (AAEY27_08300).
3. dTDP-4-oxo-6-deoxy-D-glucose <=> dTDP-4-dehydro-beta-L-rhamnose (R06514, EC 5.1.3.13). Catalysed by dTDP-4-dehydrorhamnose 3,5-epimerase: rfbC (AAEY27_08315).
4. dTDP-4-dehydro-beta-L-rhamnose => dTDP-L-rhamnose. dTDP-L-rhamnose + NADP+ <=> dTDP-4-dehydro-beta-L-rhamnose + NADPH + H+ (R02777, EC 1.1.1.133). Catalysed by dTDP-4-dehydrorhamnose reductase: rfbD (AAEY27_08305).

UDP-Glc biosynthesis, Glc => UDP-Glc (module M00549, complete in this genome):
1. alpha-D-Glucose => alpha-D-Glucose 6-phosphate. ATP + alpha-D-Glucose <=> ADP + alpha-D-Glucose 6-phosphate (R01786, EC 2.7.1.2). Catalysed by glucokinase: glk (AAEY27_07000).
2. alpha-D-Glucose 6-phosphate => D-Glucose 1-phosphate. D-Glucose 1-phosphate <=> alpha-D-Glucose 6-phosphate (R00959, EC 5.4.2.2). Catalysed by phosphoglucomutase: pgm (AAEY27_15365).
3. D-Glucose 1-phosphate => UDP-glucose. UTP + D-Glucose 1-phosphate <=> Diphosphate + UDP-glucose (R00289, EC 2.7.7.9). Catalysed by UTP--glucose-1-phosphate uridylyltransferase: galU (AAEY27_04440), galF (AAEY27_08210), galU (AAEY27_10570).

GDP-Man biosynthesis, Fru-6P => GDP-Man (module M01000, complete in this genome):
1. D-Fructose 6-phosphate <=> D-Mannose 6-phosphate. D-Mannose 6-phosphate <=> D-Fructose 6-phosphate (R00772, EC 5.3.1.8). Catalysed by mannose-6-phosphate isomerase: manA (AAEY27_12235).
2. D-Mannose 6-phosphate <=> D-Mannose 1-phosphate (R01818, EC 5.4.2.8). Catalysed by phosphomannomutase: cpsG (AAEY27_08180).
3. D-Mannose 1-phosphate => GDP-mannose. GTP + D-Mannose 1-phosphate <=> Diphosphate + GDP-mannose (R00885, EC 2.7.7.13). Catalysed by mannose-1-phosphate guanylyltransferase: cpsB (AAEY27_08175).

UDP-Gal biosynthesis, Gal => UDP-Gal (module M00554, complete in this genome):
1. alpha-D-Galactose => alpha-D-Galactose 1-phosphate. ATP + alpha-D-Galactose <=> ADP + alpha-D-Galactose 1-phosphate (R01092, EC 2.7.1.6). Catalysed by galactokinase: galK (AAEY27_15125).
2. alpha-D-Galactose 1-phosphate => UDP-alpha-D-galactose. UDP-glucose + alpha-D-Galactose 1-phosphate <=> D-Glucose 1-phosphate + UDP-alpha-D-galactose (R00955, EC 2.7.7.12). Catalysed by UDPglucose--hexose-1-phosphate uridylyltransferase: galT (AAEY27_15120).

GDP-L-Fuc biosynthesis, GDP-Man => GDP-L-Fuc (module M01016, complete in this genome):
1. GDP-mannose => GDP-4-dehydro-6-deoxy-D-mannose. GDP-mannose <=> GDP-4-dehydro-6-deoxy-D-mannose + H2O (R00888, EC 4.2.1.47). Catalysed by GDPmannose 4,6-dehydratase: gmd (AAEY27_08155).
2. GDP-4-dehydro-6-deoxy-D-mannose => GDP-L-fucose. GDP-L-fucose + NADP+ <=> GDP-4-dehydro-6-deoxy-D-mannose + NADPH + H+ (R05692, EC 1.1.1.271). Catalysed by GDP-L-fucose synthase: AAEY27_08160.

GDP-DDmanHep biosynthesis, sedoheptulose-7P => GDP-DDmanHep (module M01028, partly present):
1. Sedoheptulose 7-phosphate <=> D-glycero-alpha-D-manno-Heptose 7-phosphate (R09769, EC 5.3.1.28). Catalysed by D-sedoheptulose 7-phosphate isomerase: lpcA.
2. D-glycero-alpha-D-manno-Heptose 7-phosphate => D-glycero-alpha-D-manno-Heptose 1,7-bisphosphate. Reaction R09770.
3. D-glycero-alpha-D-manno-Heptose 1,7-bisphosphate => D-glycero-alpha-D-manno-Heptose 1-phosphate. D-glycero-alpha-D-manno-Heptose 1,7-bisphosphate + H2O <=> D-glycero-alpha-D-manno-Heptose 1-phosphate + Orthophosphate (R09771, EC 3.1.3.83). Catalysed by D-glycero-D-manno-heptose 1,7-bisphosphate phosphatase: gmhB.
4. D-glycero-alpha-D-manno-Heptose 1-phosphate => GDP-D-glycero-alpha-D-manno-heptose. Reaction R09772.

Further reactions:
* UDP-N-acetyl-alpha-D-glucosamine => UDP-2-acetamido-4-dehydro-2,6-dideoxyglucose. UDP-N-acetyl-alpha-D-glucosamine <=> UDP-2-acetamido-4-dehydro-2,6-dideoxyglucose + H2O (R10266, EC 4.2.1.135). Catalysed by UDP-N-acetylglucosamine 4,6-dehydratase: AAEY27_08215.
* UDP-2-acetamido-4-dehydro-2,6-dideoxyglucose => UDP-2-acetamido-4-amino-2,4,6-trideoxy-alpha-D-glucose. UDP-2-acetamido-4-amino-2,4,6-trideoxy-alpha-D-glucose + 2-Oxoglutarate <=> UDP-2-acetamido-4-dehydro-2,6-dideoxyglucose + L-Glutamate (R04529, EC 2.6.1.34). Catalysed by UDP-4-amino-4,6-dideoxy-N-acetyl-beta-L-idosamine transaminase / UDP-N-acetylbacillosamine transaminase: AAEY27_08220.
* UDP-2-acetamido-4-(D-alanylamino)-2,4,6-trideoxy-alpha-D-mannopyranose => 2-Acetamido-4-(D-alanylamino)-2,4,6-trideoxy-D-mannopyranose. UDP-2-acetamido-4-(D-alanylamino)-2,4,6-trideoxy-alpha-D-mannopyranose + H2O <=> 2-Acetamido-4-(D-alanylamino)-2,4,6-trideoxy-D-mannopyranose + UDP (R12559, EC 3.6.1.-). Catalysed by UDP-2,4-diacetamido-2,4,6-trideoxy-beta-L-gulopyranose hydrolase / UDP-2-acetamido-4-(D-alanylamino)-2,4,6-trideoxy-alpha-D-mannopyranose hydrolase: AAEY27_08240.
* UDP-2-acetamido-2,6-dideoxy-beta-L-talose <=> UDP-N-acetyl-beta-L-fucosamine (R10676, EC 5.1.3.28). Catalysed by UDP-N-acetyl-L-fucosamine synthase: wecB (AAEY27_08285).
* 1,6-Anhydro-N-acetyl-beta-muramate => N-Acetylmuramic acid 6-phosphate. ATP + 1,6-Anhydro-N-acetyl-beta-muramate + H2O <=> ADP + N-Acetylmuramic acid 6-phosphate (R12755, EC 2.7.1.170). Catalysed by anhydro-N-acetylmuramic acid kinase: anmK (AAEY27_12365).
* dTDP-4-oxo-6-deoxy-D-glucose => dTDP-4-amino-4,6-dideoxy-D-galactose. dTDP-4-amino-4,6-dideoxy-D-galactose + 2-Oxoglutarate <=> dTDP-4-oxo-6-deoxy-D-glucose + L-Glutamate (R04438, EC 2.6.1.59). Catalysed by dTDP-4-amino-4,6-dideoxygalactose transaminase: rffA (AAEY27_21325).
* UDP-glucose => UDP-glucuronate. UDP-glucose + H2O + 2 NAD+ <=> UDP-glucuronate + 2 NADH + 2 H+ (R00286, EC 1.1.1.22). Catalysed by UDPglucose 6-dehydrogenase: ugd (AAEY27_08325).
* UDP-N-acetyl-alpha-D-glucosamine <=> UDP-N-acetyl-D-mannosamine (R00420, EC 5.1.3.14). Catalysed by UDP-N-acetylglucosamine 2-epimerase (non-hydrolysing): wecB (AAEY27_21340).
* UDP-glucose <=> UDP-alpha-D-galactose (R00291, EC 5.1.3.2). Catalysed by UDP-glucose 4-epimerase: galE (AAEY27_15115).
* UDP-L-Ara4O => UDP-L-Ara4N. UDP-L-Ara4O + L-Glutamate <=> UDP-L-Ara4N + 2-Oxoglutarate (R07659, EC 2.6.1.87). Catalysed by UDP-4-amino-4-deoxy-L-arabinose-oxoglutarate aminotransferase: arnB (AAEY27_01400).
* D-Glucose 1-phosphate => ADP-glucose. ATP + D-Glucose 1-phosphate <=> Diphosphate + ADP-glucose (R00948, EC 2.7.7.27). Catalysed by glucose-1-phosphate adenylyltransferase: glgC (AAEY27_01640).
* alpha-D-Glucose 6-phosphate <=> D-Fructose 6-phosphate (R13199, EC 5.3.1.9). Catalysed by glucose-6-phosphate isomerase: pgi (AAEY27_20730).
* D-Fructose => D-Fructose 6-phosphate. ATP + D-Fructose <=> ADP + D-Fructose 6-phosphate (R00760, EC 2.7.1.4). Catalysed by fructokinase: mak (AAEY27_17005).

Modules complete in this genome:
* CMP-KDO biosynthesis, ribulose-5P => CMP-KDO (M00063)
* ADP-LDmanHep biosynthesis, sedoheptulose-7P => ADP-LDmanHep (M00064)
* UDP-Glc biosynthesis, Glc => UDP-Glc (M00549)
* Und-P-alpha-L-Ara4N biosynthesis, UDP-Glc => UDP-L-Ara4FN => Und-P-alpha-L-Ara4N (M00761)
* UDP-Gal biosynthesis, Gal => UDP-Gal (M00554)
* dTDP-L-Rha biosynthesis, Glc-1P => dTDP-L-Rha (M00793)
* UDP-GlcNAc biosynthesis, prokaryotes, Fru-6P => UDP-GlcNAc (M00909)
* UDP-MurNAc biosynthesis, Fru-6P => UDP-MurNAc (M00995)
* GDP-L-Fuc biosynthesis, GDP-Man => GDP-L-Fuc (M01016)
* UDP-ManNAcA biosynthesis, UDP-GlcNAc => UDP-ManNAcA (M01014)
* CMP-8eLeg5Ac7Ac biosynthesis, UDP-GlcNAc => CMP-8eLeg5Ac7Ac (M01008)
* dTDP-D-Fuc4NAc biosynthesis, Glc-1P => dTDP-D-Fuc4NAc (M01025)
* GDP-Man biosynthesis, Fru-6P => GDP-Man (M01000)
